De Novo Triacylglycerol Biosynthesis TG(15:0/20:5(5Z,8Z,11Z,14Z,17Z)/22:1(13Z)) (SMP0017548, PW018423)

Organism: Homo sapiens
Category: Metabolic

Steps:
1. NADH + Dihydroxyacetone phosphate + Hydrogen Ion => NAD + Glycerol 3-phosphate; enzyme: Glycerol-3-phosphate dehydrogenase [NAD(+)], cytoplasmic (GPD1)
2. Pentadecanoyl-CoA + Glycerol 3-phosphate => Coenzyme A + LPA(15:0/0:0); enzyme: Glycerol-3-phosphate acyltransferase 1, mitochondrial (GPAM)
3. Eicosapentaenoyl-CoA + LPA(15:0/0:0) => Coenzyme A + PA(15:0/20:5(5Z,8Z,11Z,14Z,17Z)); enzyme: 1-acyl-sn-glycerol-3-phosphate acyltransferase alpha (AGPAT1)
4. Water + PA(15:0/20:5(5Z,8Z,11Z,14Z,17Z)) => DG(15:0/20:5(5Z,8Z,11Z,14Z,17Z)/0:0) + Phosphate; enzyme: Phosphatidate phosphatase LPIN1 (LPIN1)
5. DG(15:0/20:5(5Z,8Z,11Z,14Z,17Z)/0:0) + Erucoyl-CoA => Coenzyme A + TG(15:0/20:5(5Z,8Z,11Z,14Z,17Z)/22:1(13Z)); enzyme: Diacylglycerol O-acyltransferase 1 (DGAT1)

Linked pathways:
Glycolysis via Dihydroxyacetone phosphate

Proteins:
Glycerol-3-phosphate acyltransferase 1, mitochondrial (GPAM, Q9HCL2); Glycerol-3-phosphate dehydrogenase [NAD(+)], cytoplasmic (GPD1, P21695); 1-acyl-sn-glycerol-3-phosphate acyltransferase alpha (AGPAT1, Q99943); Diacylglycerol O-acyltransferase 1 (DGAT1, O75907); Phosphatidate phosphatase LPIN1 (LPIN1, Q14693)

Metabolites:
Coenzyme A; DG(15:0/20:5(5Z,8Z,11Z,14Z,17Z)/0:0); Dihydroxyacetone phosphate; Eicosapentaenoyl-CoA; Erucoyl-CoA; Glycerol 3-phosphate; Hydrogen Ion; LPA(15:0/0:0); NAD; NADH; PA(15:0/20:5(5Z,8Z,11Z,14Z,17Z)); Pentadecanoyl-CoA; Phosphate; TG(15:0/20:5(5Z,8Z,11Z,14Z,17Z)/22:1(13Z)); Water

Summary:
A triglyceride (TG, triacylglycerol, TAG, or triacylglyceride) is an ester derived from glycerol and three fatty acids. Triglycerides are the main constituents of body fat in humans and other animals, as well as vegetable fat. They are also present in the blood to enable the bidirectional transference of adipose fat and blood glucose from the liver, and are a major component of human skin oils. (Wikipedia) De novo biosynthesis of triglycerides is also known as the phosphatidic acid pathway, and it is mainly associated with the liver and adipose tissue. All membrane-localized enzymes are coloured dark green in the image. First, dihydroxyacetone phosphate (or glycerone phosphate) from glycolysis is used by the cytosolic enzyme glycerol-3-phosphate dehydrogenase [NAD(+)] to synthesize sn-glycerol 3-phosphate. Second, the mitochondrial outer membrane enzyme glycerol-3-phosphate acyltransferase esterifies an acyl-group to the sn-1 position of sn-glycerol 3-phosphate to form 1-acyl-sn-glycerol 3-phosphate (lysophosphatidic acid or LPA). The next three steps are localized to the endoplasmic reticulum membrane. The enzyme 1-acyl-sn-glycerol-3-phosphate acyltransferase converts LPA into phosphatidic acid (1,2-diacyl-sn-glycerol 3-phosphate) by esterifying an acyl-group to the sn-2 position of the glycerol backbone. Next, magnesium-dependent phosphatidate phosphatase catalyzes the conversion of phosphatidic acid into diacylglycerol. Last, the enzyme diacylglycerol O-acyltransferase synthesizes triacylglycerol from diacylglycerol and a fatty acyl-CoA.

References:
PMID 18238778, PMID 21873652, PMID 16214399, PMID 8944226, PMID 24549054, PMID 7772607, PMID 14702039, PMID 17974005